Path2Models BMID000000140392: Cyanoamino acid metabolism
Organism: Desulfomicrobium baculatum (strain DSM 4028 / VKM B-1378)
3 reactions and 11 genes.
The model assigns no subsystems; reactions are grouped by the KEGG pathway of their KEGG reaction, so a group may be only a fragment of its pathway. Arrows are two-way because the pipeline did not curate directions.

reaction | equation | compartment | EC | gene rule | PMID
5,10-Methylenetetrahydrofolate:glycine hydroxymethyltransferase | (6R)-5,10-methylenetetrahydrofolate + H2O + glycine <=> L-serine + (6S)-5,6,7,8-tetrahydrofolate | intracellular | 2.1.2.1 | Dbac_0064 or Dbac_0662 or MetaCyc_GI50_66_MONOMER | -
L-Asparagine amidohydrolase | NH4(+) + L-aspartate(1-) <=> L-asparagine zwitterion + H2O | intracellular | 3.5.1.1, 3.5.1.38, 3.5.5.4 | Dbac_3330 or Dbac_0125 or Dbac_2388 or Dbac_3261 or MetaCyc_GI50_3396_MONOMER | -
L-aspartate:ammonia ligase (AMP-forming) | H(+) + diphosphate(3-) + AMP + L-asparagine zwitterion <=> NH4(+) + ATP + L-aspartate(1-) | intracellular | 6.3.1.1, 6.3.5.4 | Dbac_0125 or Dbac_2388 or Dbac_3261 or Dbac_3330 or MetaCyc_GI50_127_MONOMER or MetaCyc_GI50_2435_MONOMER or MetaCyc_GI50_3327_MONOMER | -